One subsystem of Andres (Talon-Jost/SynCom), a genome-scale metabolic model of an organism or community that the file does not name: 13 reactions and 13 genes.

- H+ + NADH + Menaquinone 7 -> NAD + mql7 in the cytosol. quinone reductase (EC 7.1.1.2, 1.6.5.3), encoded by gnl_DSMZ_unitig_0_quiver_consensus_2986141_2986689 or gnl_DSMZ_unitig_0_quiver_consensus_3952856_3951294.
- H+ + NADH + Q -> NAD + QH2 in the cytosol. NADH:ubiquinone oxidoreductase (EC 1.6.5.9), encoded by ((gnl_DSMZ_unitig_0_quiver_consensus_410664_409357 or gnl_DSMZ_unitig_0_quiver_consensus_4528295_4529605) and gnl_DSMZ_unitig_0_quiver_consensus_4525238_4525909 and gnl_DSMZ_unitig_0_quiver_consensus_4526029_4527762 and gnl_DSMZ_unitig_0_quiver_consensus_4527786_4528259 and gnl_DSMZ_unitig_0_quiver_consensus_4529774_4532485 and gnl_DSMZ_unitig_0_quiver_consensus_4532485_4533471 and gnl_DSMZ_unitig_0_quiver_consensus_4533516_4534049 and gnl_DSMZ_unitig_0_quiver_consensus_4534872_4536683 and gnl_DSMZ_unitig_0_quiver_consensus_4536765_4538276 and gnl_DSMZ_unitig_0_quiver_consensus_4538389_4539747) or gnl_DSMZ_unitig_0_quiver_consensus_3952856_3951294.
- 5 H+ [cytosol] + NADH [cytosol] + Ubiquinone-8 [cytosol] <-> NAD [cytosol] + 4 H+ [extracellular space] + Ubiquinol-8 [cytosol]. NADH dehydrogenase (ubiquinone-8 & 3 protons) (periplasm) (EC 7.1.1.2, 1.6.5.3), encoded by gnl_DSMZ_unitig_0_quiver_consensus_3952856_3951294.
- H+ + NADH + Ubiquinone-8 -> NAD + Ubiquinol-8 in the cytosol. dihydronicotinamide adenine dinucleotide-coenzyme Q reductase (EC 7.1.1.2, 1.6.5.3), encoded by gnl_DSMZ_unitig_0_quiver_consensus_3952856_3951294.
- H+ + NADH + Ubiquinone-6 -> NAD + Ubiquinol-6 in the cytosol. Complex I dehydrogenase (EC 7.1.1.2, 1.6.5.3), encoded by gnl_DSMZ_unitig_0_quiver_consensus_3952856_3951294.
- 5 H+ [cytosol] + NADH [cytosol] + Menaquinone 7 [cytosol] -> NAD [cytosol] + 4 H+ [extracellular space] + mql7 [cytosol]. NADH dehydrogenase (menaquinone-7 & 4 protons) (EC 7.1.1.2, 1.6.5.3), encoded by gnl_DSMZ_unitig_0_quiver_consensus_3952856_3951294.
- 5 H+ [cytosol] + NADH [cytosol] + methylmenaquinone 7 [cytosol] <-> NAD [cytosol] + 4 H+ [extracellular space] + methymenaquinol 7 [cytosol]. NADH dehydrogenase (methylmenaquinone-7 & 4 protons) (EC 7.1.1.2, 1.6.5.3), encoded by gnl_DSMZ_unitig_0_quiver_consensus_3952856_3951294.
- H+ + NADH + Menaquinone 8 -> NAD + Menaquinol 8 in the cytosol. NADH dehydrogenase (menaquinone-8 & 0 protons) (EC 7.1.1.2, 1.6.5.3), encoded by gnl_DSMZ_unitig_0_quiver_consensus_3952856_3951294.
- NAD [cytosol] + 3 H+ [extracellular space] + Menaquinol 8 [cytosol] -> 4 H+ [cytosol] + NADH [cytosol] + Menaquinone 8 [cytosol]. NADH dehydrogenase (menaquinone-8 & 3 protons) (periplasm) (EC 7.1.1.2, 1.6.5.3), encoded by gnl_DSMZ_unitig_0_quiver_consensus_3952856_3951294.
- 3 H+ [cytosol] + NADH [cytosol] + Menaquinone 8 [cytosol] -> NAD [cytosol] + 2 H+ [extracellular space] + Menaquinol 8 [cytosol]. NADH dehydrogenase (menaquinone-8 & 2 protons) (EC 7.1.1.2, 1.6.5.3), encoded by gnl_DSMZ_unitig_0_quiver_consensus_3952856_3951294.
- NAD [cytosol] + 3 H+ [extracellular space] + 2-Demethylmenaquinol 8 [cytosol] -> 4 H+ [cytosol] + NADH [cytosol] + 2-Demethylmenaquinone 8 [cytosol]. NADH dehydrogenase (demethylmenaquinone-8 & 3 protons) (periplasm) (EC 7.1.1.2, 1.6.5.3), encoded by gnl_DSMZ_unitig_0_quiver_consensus_3952856_3951294.
- H+ + NADH + 2-Demethylmenaquinone 8 -> NAD + 2-Demethylmenaquinol 8 in the cytosol. quinone reductase (EC 7.1.1.2, 1.6.5.3), encoded by gnl_DSMZ_unitig_0_quiver_consensus_2986141_2986689 or gnl_DSMZ_unitig_0_quiver_consensus_3952856_3951294.
- 3.8 H+ [cytosol] + NADH [cytosol] + 2-Demethylmenaquinone 8 [cytosol] -> NAD [cytosol] + 2.8 H+ [extracellular space] + 2-Demethylmenaquinol 8 [cytosol]. NADH dehydrogenase (demethylmenaquinone-8 & 2.8 protons) (EC 7.1.1.2, 1.6.5.3), encoded by gnl_DSMZ_unitig_0_quiver_consensus_3952856_3951294.

Genes: gnl_DSMZ_unitig_0_quiver_consensus_2986141_2986689, gnl_DSMZ_unitig_0_quiver_consensus_3952856_3951294, gnl_DSMZ_unitig_0_quiver_consensus_410664_409357, gnl_DSMZ_unitig_0_quiver_consensus_4528295_4529605, gnl_DSMZ_unitig_0_quiver_consensus_4525238_4525909, gnl_DSMZ_unitig_0_quiver_consensus_4526029_4527762, gnl_DSMZ_unitig_0_quiver_consensus_4527786_4528259, gnl_DSMZ_unitig_0_quiver_consensus_4529774_4532485, gnl_DSMZ_unitig_0_quiver_consensus_4532485_4533471, gnl_DSMZ_unitig_0_quiver_consensus_4533516_4534049, gnl_DSMZ_unitig_0_quiver_consensus_4534872_4536683, gnl_DSMZ_unitig_0_quiver_consensus_4536765_4538276, gnl_DSMZ_unitig_0_quiver_consensus_4538389_4539747

Subsystem: NADH to cytochrome bo oxidase electron transfer I